A KEGG organism pathway
Organism: Pseudomonas aeruginosa NCGM 1900 (Prokaryotes > Bacteria > other Gammaproteobacteria > Pseudomonas)
Projected from a reference pathway through KEGG orthologs, so not all of it need apply to this organism.

Reaction sequence 1:
Step 1: L-Methionine => S-Adenosyl-L-methionine. Orthophosphate + Diphosphate + S-Adenosyl-L-methionine <=> ATP + L-Methionine + H2O (R00177, EC 2.5.1.6). Catalysed by S-adenosylmethionine synthetase: metK (NCGM1900_0559).
Step 2: S-Adenosyl-L-methionine => S-Adenosyl-L-homocysteine. S-Adenosyl-L-methionine + DNA cytosine <=> S-Adenosyl-L-homocysteine + 5-Methylcytosine in DNA (R04858, EC 2.1.1.37). Catalysed by DNA (cytosine-5)-methyltransferase 1: NCGM1900_3574.
Step 3: S-Adenosyl-L-homocysteine => L-Homocysteine. S-Adenosyl-L-homocysteine + H2O <=> Adenosine + L-Homocysteine (R00192, EC 3.13.2.1). Catalysed by adenosylhomocysteinase: sahH (NCGM1900_0440).
Step 4: L-Serine + L-Homocysteine => L-Cystathionine. L-Serine + L-Homocysteine <=> L-Cystathionine + H2O (R01290, EC 4.2.1.22). Catalysed by cystathionine beta-synthase: NCGM1900_0406.

Reaction sequence 2:
Step 1: Choline => Betaine aldehyde. Choline + Acceptor <=> Betaine aldehyde + Reduced acceptor (R01025, EC 1.1.99.1). Catalysed by choline dehydrogenase: betA (NCGM1900_6222).
Step 2: Betaine aldehyde => Betaine. Betaine aldehyde + NAD+ + H2O <=> Betaine + NADH + 2 H+ (R02565, EC 1.2.1.8). Catalysed by betaine-aldehyde dehydrogenase: NCGM1900_3818, betB (NCGM1900_6223). Alternatively: Betaine aldehyde + NADP+ + H2O <=> Betaine + NADPH + 2 H+ (R02566, EC 1.2.1.8). Catalysed by betaine-aldehyde dehydrogenase: NCGM1900_3818, betB.

Reaction sequence 3 (genes listed for only part of it):
Step 1: Tetrahydrofolate <=> 5,10-Methylenetetrahydrofolate. 5,10-Methylenetetrahydrofolate + Glycine + H2O <=> Tetrahydrofolate + L-Serine (R00945, EC 2.1.2.1). Catalysed by glycine hydroxymethyltransferase: glyA (NCGM1900_2444), glyA2 (NCGM1900_4084), glyA2 (NCGM1900_6266).
Step 2: 5,10-Methylenetetrahydrofolate <=> 5,10-Methenyltetrahydrofolate. 5,10-Methylenetetrahydrofolate + NADP+ <=> 5,10-Methenyltetrahydrofolate + NADPH (R01220, EC 1.5.1.5). Catalysed by methylenetetrahydrofolate dehydrogenase (NADP+) / methenyltetrahydrofolate cyclohydrolase: folD (NCGM1900_4765).
Step 3: 5,10-Methenyltetrahydrofolate <=> 10-Formyltetrahydrofolate. 5,10-Methenyltetrahydrofolate + H2O <=> 10-Formyltetrahydrofolate + H+ (R01655, EC 3.5.4.9). Catalysed by methylenetetrahydrofolate dehydrogenase (NADP+) / methenyltetrahydrofolate cyclohydrolase: folD.
Step 4: 10-Formyltetrahydrofolate <=> Tetrahydrofolate. Reaction R00943. No gene is listed for this step.

Further reactions:
L-Cystathionine => L-Cysteine. L-Cystathionine + H2O <=> L-Cysteine + Ammonia + 2-Oxobutanoate (R01001, EC 4.4.1.1). Catalysed by cystathionine gamma-lyase: NCGM1900_0407.
5-Methyltetrahydrofolate <=> Tetrahydrofolate. 5-Methyltetrahydrofolate + L-Homocysteine <=> Tetrahydrofolate + L-Methionine (R00946, EC 2.1.1.13). Catalysed by 5-methyltetrahydrofolate--homocysteine methyltransferase: metH (NCGM1900_4652).
Tetrahydrofolate <=> 5,10-Methylenetetrahydrofolate. [Protein]-S8-aminomethyldihydrolipoyllysine + Tetrahydrofolate <=> Dihydrolipoylprotein + 5,10-Methylenetetrahydrofolate + Ammonia (R04125, EC 2.1.2.10). Catalysed by glycine cleavage system T protein (aminomethyltransferase): gcvT2 (NCGM1900_4086), gcvT (NCGM1900_6011).
5,10-Methylenetetrahydrofolate <=> Dihydrofolate. dUMP + 5,10-Methylenetetrahydrofolate <=> Dihydrofolate + dTMP (R02101, EC 2.1.1.45). Catalysed by thymidylate synthase: thyA (NCGM1900_0345).
Dihydrofolate <=> Tetrahydrofolate. Tetrahydrofolate + NAD+ <=> Dihydrofolate + NADH + H+ (R00936, EC 1.5.1.3). Catalysed by dihydrofolate reductase: folA (NCGM1900_0353); dihydromonapterin reductase / dihydrofolate reductase: ydgB (NCGM1900_2834).
Dihydrofolate <=> Tetrahydrofolate. Tetrahydrofolate + NADP+ <=> Dihydrofolate + NADPH + H+ (R00939, EC 1.5.1.3). Catalysed by dihydrofolate reductase: folA; dihydromonapterin reductase / dihydrofolate reductase: ydgB.
5,10-Methylenetetrahydrofolate => 5-Methyltetrahydrofolate. 5-Methyltetrahydrofolate + NAD+ <=> 5,10-Methylenetetrahydrofolate + NADH + H+ (R07168, EC 1.5.1.54). Catalysed by methylenetetrahydrofolate reductase (NADH): metF (NCGM1900_0438).
5,10-Methenyltetrahydrofolate => Folinic acid. Folinic acid <=> 5,10-Methenyltetrahydrofolate + H2O (R02300, EC 2.1.2.10). Catalysed by glycine cleavage system T protein (aminomethyltransferase): gcvT2, gcvT.
Folinic acid => 5,10-Methenyltetrahydrofolate. ATP + Folinic acid + H+ <=> ADP + Orthophosphate + 5,10-Methenyltetrahydrofolate (R02301, EC 6.3.3.2). Catalysed by 5-formyltetrahydrofolate cyclo-ligase: NCGM1900_6024.
5,10-Methenyltetrahydrofolate => Tetrahydrofolate. 5'-Phosphoribosylglycinamide + 5,10-Methenyltetrahydrofolate + H2O <=> 5'-Phosphoribosyl-N-formylglycinamide + Tetrahydrofolate (R04326, EC 2.1.2.2). Catalysed by phosphoribosylglycinamide formyltransferase 1: purN (NCGM1900_1773).
10-Formyltetrahydrofolate => Tetrahydrofolate. 10-Formyltetrahydrofolate + H2O <=> Formate + Tetrahydrofolate (R00944, EC 3.5.1.10). Catalysed by formyltetrahydrofolate deformylase: purU (NCGM1900_2142), purU2 (NCGM1900_6271).
10-Formyltetrahydrofolate <=> Tetrahydrofolate. 10-Formyltetrahydrofolate + 5'-Phosphoribosylglycinamide <=> Tetrahydrofolate + 5'-Phosphoribosyl-N-formylglycinamide (R04325, EC 2.1.2.2). Catalysed by phosphoribosylglycinamide formyltransferase 1: purN.
10-Formyltetrahydrofolate <=> Tetrahydrofolate. 10-Formyltetrahydrofolate + 1-(5'-Phosphoribosyl)-5-amino-4-imidazolecarboxamide <=> Tetrahydrofolate + 1-(5'-Phosphoribosyl)-5-formamido-4-imidazolecarboxamide (R04560, EC 2.1.2.3). Catalysed by phosphoribosylaminoimidazolecarboxamide formyltransferase / IMP cyclohydrolase: purH (NCGM1900_5593).
Folate => Tetrahydrofolate. Tetrahydrofolate + 2 NAD+ <=> Folate + 2 NADH + 2 H+ (R00937, EC 1.5.1.3). Catalysed by dihydrofolate reductase: folA.
Folate => Tetrahydrofolate. Tetrahydrofolate + 2 NADP+ <=> Folate + 2 NADPH + 2 H+ (R00940, EC 1.5.1.3). Catalysed by dihydrofolate reductase: folA.
Folate <=> Dihydrofolate. Dihydrofolate + NAD+ <=> Folate + NADH + H+ (R02235, EC 1.5.1.3). Catalysed by dihydrofolate reductase: folA.
Folate <=> Dihydrofolate. Dihydrofolate + NADP+ <=> Folate + NADPH + H+ (R02236, EC 1.5.1.3). Catalysed by dihydrofolate reductase: folA.

Other genes on the map:
gcvP2 (NCGM1900_4082): glycine dehydrogenase [K00281; EC 1.4.4.2]
gcvP1 (NCGM1900_6009): glycine dehydrogenase [K00281; EC 1.4.4.2]
lpdV (NCGM1900_4281): dihydrolipoamide dehydrogenase [K00382; EC 1.8.1.4]
lpdG (NCGM1900_4988): dihydrolipoamide dehydrogenase [K00382; EC 1.8.1.4]
lpd3 (NCGM1900_5567): dihydrolipoamide dehydrogenase [K00382; EC 1.8.1.4]

This pathway is One carbon pool by folate - Pseudomonas aeruginosa NCGM 1900.
KEGG pathway paeb00670
Class: Metabolism > Metabolism of cofactors and vitamins

Modules complete in this genome:
Tetrahydrofolate biosynthesis, GTP => THF (M00126)
Methionine degradation (M00035)
Cysteine biosynthesis, homocysteine + serine => cysteine (M00338)
Betaine biosynthesis, choline => betaine (M00555)
Glycine cleavage system (M00621)
